Path2Models BMID000000141457: Peptidoglycan biosynthesis
Organism: Denitrovibrio acetiphilus (strain DSM 12809 / N2460)
14 reactions and 22 genes.
The model assigns no subsystems; reactions are grouped by the KEGG pathway of their KEGG reaction, so a group may be only a fragment of its pathway. Arrows are two-way because the pipeline did not curate directions.

1. UDP-N-acetylmuramoyl-L-alanyl-D-glutamyl-meso-2,6-diaminoheptanedioate:D-alanyl-D-alanine ligase(ADP-forming), EC 6.3.2.10, 6.3.2.15
   H(+) + UDP-N-acetylmuramoyl-L-alanyl-D-glutamyl-6-carboxy-L-lysyl-D-alanyl-D-alanine + ADP + phosphate <-> UDP-N-acetylmuramoyl-L-alanyl-D-gamma-glutamyl-meso-2,6-diaminoheptanedioate(4-) + ATP + D-alanyl-D-alanine  (intracellular)
   Genes: Dacet_2205 or MetaCyc_GHC2_2237_MONOMER

2. D-alanine:D-alanine ligase (ADP-forming), EC 6.3.2.4
   H(+) + D-alanyl-D-alanine + ADP + phosphate <-> 2 D-alanine zwitterion + ATP  (intracellular)
   Genes: Dacet_0803 or Dacet_0804 or Dacet_2199 or MetaCyc_GHC2_816_MONOMER or MetaCyc_GHC2_2231_MONOMER

3. UDP-N-acetylmuramoyl-L-alanyl-D-glutamyl-L-lysine:alanyl-D-alanine ligase (ADP-forming), EC 6.3.2.10
   H(+) + ADP + UDP-N-acetyl-alpha-D-muramoyl-L-alanyl-gamma-D-glutamyl-L-lysyl-D-alanyl-D-alanine + phosphate <-> ATP + D-alanyl-D-alanine + UDP-N-acetylmuramoyl-L-alanyl-D-gamma-glutamyl-L-lysine(3-)  (intracellular)
   Genes: Dacet_2205

4. UDP-N-acetylmuramoyl-L-alanyl-D-glutamate:(L)-meso-2,6-diaminoheptanedioate gamma-ligase (ADP-forming), EC 6.3.2.13
   H(+) + UDP-N-acetylmuramoyl-L-alanyl-D-gamma-glutamyl-meso-2,6-diaminoheptanedioate(4-) + ADP + phosphate <-> ATP + meso-2,6-diaminopimelic acid dizwitterion + UDP-N-acetylmuramoyl-L-alanyl-D-glutamate(4-)  (intracellular)
   Genes: Dacet_2206 or MetaCyc_GHC2_2238_MONOMER

5. UDP-N-acetylmuramoyl-L-alanine:D-glutamate ligase(ADP-forming), EC 6.3.2.9
   H(+) + ADP + phosphate + UDP-N-acetylmuramoyl-L-alanyl-D-glutamate(4-) <-> UDP-N-acetylmuramoyl-L-alaninate(3-) + ATP + D-glutamate  (intracellular)
   Genes: Dacet_2203 or MetaCyc_GHC2_2235_MONOMER

6. UDP-N-acetylmuramate:L-alanine ligase (ADP-forming), EC 6.3.2.8
   H(+) + UDP-N-acetylmuramoyl-L-alaninate(3-) + ADP + phosphate <-> ATP + L-alanine zwitterion + UDP-N-acetyl-alpha-D-muramate  (intracellular)
   Genes: Dacet_2200 or MetaCyc_GHC2_2232_MONOMER

7. UDP-N-acetylmuramate:NADP+ oxidoreductase, EC 1.1.1.158
   H(+) + NADH(2-) + UDP-N-acetyl-3-O-(1-carboxylatovinyl)-alpha-D-glucosamine <-> UDP-N-acetyl-alpha-D-muramate + NAD(+)  (intracellular)
   Genes: Dacet_0478

8. UDP-N-acetylmuramate:NADP+ oxidoreductase, EC 1.1.1.158
   H(+) + UDP-N-acetyl-3-O-(1-carboxylatovinyl)-alpha-D-glucosamine + NADPH <-> NADP(+) + UDP-N-acetyl-alpha-D-muramate  (intracellular)
   Genes: Dacet_0478 or MetaCyc_GHC2_487_MONOMER

9. undecaprenyl-diphosphate phosphohydrolase, EC 3.6.1.27
   H2O + Undecaprenyl diphosphate <-> H(+) + ditrans,octacis-undecaprenyl phosphate + phosphate  (intracellular)
   Genes: Dacet_2756

10. UDPMurAc(oyl-L-Ala-D-gamma-Glu-L-Lys-D-Ala-D-Ala):undecaprenyl-phosphate phospho-N-acetylmuramoyl-pentapeptide-transferase, EC 2.7.8.13
   undecaprenyldiphosphonato-N-acetylmuramoyl-L-alanyl-D-gamma-glutamyl-L-lysyl-D-alanyl-D-alanine + UMP(2-) <-> UDP-N-acetyl-alpha-D-muramoyl-L-alanyl-gamma-D-glutamyl-L-lysyl-D-alanyl-D-alanine + ditrans,octacis-undecaprenyl phosphate  (intracellular)
   Genes: Dacet_2204

11. UDP-N-acetylmuramoyl-L-alanyl-gamma-D-glutamyl-meso-2,6-diaminopimeloyl-D-alanyl-D-alanine:undecaprenyl-phosphate phospho-N-acetylmuramoyl-pentapeptide-transferase, EC 2.7.8.13
   UDP-N-acetylmuramoyl-L-alanyl-D-glutamyl-6-carboxy-L-lysyl-D-alanyl-D-alanine + ditrans,octacis-undecaprenyl phosphate <-> N-acetylmuramoyl-L-alanyl-D-glutamyl-meso-2,6-diaminopimelyl-D-alanyl-D-alanine-diphosphoundecaprenol + UMP(2-)  (intracellular)
   Genes: Dacet_2204 or MetaCyc_GHC2_2236_MONOMER

12. UDP-N-acetyl-D-glucosamine:undecaprenyl-diphospho-N-acetylmuramoyl-L-alanyl-gamma-D-glutamyl-meso-2,6-diaminopimeloyl-D-alanyl-D-alanine 4-beta-N-acetylglucosaminlytransferase, EC 2.4.1.227
   H(+) + N-acetylmuramoyl-L-alanyl-D-glutamyl-meso-2,6-diaminopimelyl-D-alanyl-D-alanine-diphosphoundecaprenyl-N-acetylglucosamine + UDP <-> N-acetylmuramoyl-L-alanyl-D-glutamyl-meso-2,6-diaminopimelyl-D-alanyl-D-alanine-diphosphoundecaprenol + UDP-N-acetyl-alpha-D-glucosamine(2-)  (intracellular)
   Genes: Dacet_2201 or MetaCyc_GHC2_2233_MONOMER

13. Phosphoenolpyruvate:UDP-N-acetyl-D-glucosamine 1-carboxyvinyl-transferase, EC 2.5.1.7
   UDP-N-acetyl-alpha-D-glucosamine(2-) + phosphoenolpyruvate <-> UDP-N-acetyl-3-O-(1-carboxylatovinyl)-alpha-D-glucosamine + phosphate  (intracellular)
   Genes: Dacet_2298 or MetaCyc_GHC2_2330_MONOMER

14. UDP-N-acetyl-D-glucosamine:N-acetyl-alpha-D-muramyl(oyl-L-Ala-gamma-D-Glu-L-Lys-D-Ala-D-Ala)-diphosphoundecaprenol 4-beta-N-acetylglucosaminlytransferase, EC 2.4.1.227
   H(+) + undecaprenyldiphosphonato-N-acetyl-(N-acetylglucosaminyl)muramoyl-L-alanyl-gamma-D-glutamyl-L-lysyl-D-alanyl-D-alanine + UDP <-> undecaprenyldiphosphonato-N-acetylmuramoyl-L-alanyl-D-gamma-glutamyl-L-lysyl-D-alanyl-D-alanine + UDP-N-acetyl-alpha-D-glucosamine(2-)  (intracellular)
   Genes: Dacet_2201 or MetaCyc_GHC2_2233_MONOMER